# De Novo Triacylglycerol Biosynthesis TG(18:3(9Z,12Z,15Z)/22:0/24:1(15Z)) (SMP0091248, PW092268)

Organism: Rattus norvegicus
Category: Metabolic

## Reactions
1. NADH + Dihydroxyacetone phosphate + Hydrogen Ion => NAD + Glycerol 3-phosphate; catalyst: Glycerol-3-phosphate dehydrogenase [NAD(+)], cytoplasmic (Gpd1l)
2. alpha-Linolenoyl-CoA + Glycerol 3-phosphate => Coenzyme A + LPA(18:3(9Z,12Z,15Z)/0:0); catalyst: Glycerol-3-phosphate acyltransferase 2, mitochondrial (Gpat2)
3. Transport: LPA(18:3(9Z,12Z,15Z)/0:0) [Mitochondrial Outer Membrane] => LPA(18:3(9Z,12Z,15Z)/0:0) [Endoplasmic Reticulum Membrane]
4. Docosanoyl-CoA + LPA(18:3(9Z,12Z,15Z)/0:0) => Coenzyme A + PA(18:3(9Z,12Z,15Z)/22:0); catalyst: 1-acylglycerol-3-phosphate O-acyltransferase 1
5. Water + PA(18:3(9Z,12Z,15Z)/22:0) => DG(18:3(9Z,12Z,15Z)/22:0/0:0) + Phosphate; catalyst: Lipin 2
6. Nervonoyl-CoA + DG(18:3(9Z,12Z,15Z)/22:0/0:0) => Coenzyme A + TG(18:3(9Z,12Z,15Z)/22:0/24:1(15Z)); catalyst: Diacylglycerol O-acyltransferase (Dgat1)

## Linked pathways
Glycolysis via Dihydroxyacetone phosphate

## Proteins
Glycerol-3-phosphate dehydrogenase [NAD(+)] (Gpd1l, D3ZAP9); Glycerol-3-phosphate acyltransferase 2, mitochondrial (Gpat2, D3ZI76); 1-acylglycerol-3-phosphate O-acyltransferase 1; Lipin 2; Diacylglycerol O-acyltransferase 1 (Dgat1, Q9ERM3)

## Metabolites
Coenzyme A; DG(18:3(9Z,12Z,15Z)/22:0/0:0); Dihydroxyacetone phosphate; Docosanoyl-CoA; Glycerol 3-phosphate; Hydrogen Ion; LPA(18:3(9Z,12Z,15Z)/0:0); NAD; NADH; Nervonoyl-CoA; PA(18:3(9Z,12Z,15Z)/22:0); Phosphate; TG(18:3(9Z,12Z,15Z)/22:0/24:1(15Z)); Water; alpha-Linolenoyl-CoA

## Description
A triglyceride (TG, triacylglycerol, TAG, or triacylglyceride) is an ester derived from glycerol and three fatty acids. Triglycerides are the main constituents of body fat in humans and other animals, as well as vegetable fat. They are also present in the blood to enable the bidirectional transference of adipose fat and blood glucose from the liver, and are a major component of human skin oils (Wikipedia). De novo biosynthesis of triglycerides is also known as the phosphatidic acid pathway, and it is mainly associated with the liver and adipose tissue. All membrane-localized enzymes are coloured dark green in the image. First, dihydroxyacetone phosphate (or glycerone phosphate) from glycolysis is used by the cytosolic enzyme glycerol-3-phosphate dehydrogenase [NAD(+)] to synthesize sn-glycerol 3-phosphate. Second, the mitochondrial outer membrane enzyme glycerol-3-phosphate acyltransferase esterifies an acyl-group to the sn-1 position of sn-glycerol 3-phosphate to form 1-acyl-sn-glycerol 3-phosphate (lysophosphatidic acid or LPA). The next three steps are localized to the endoplasmic reticulum membrane. The enzyme 1-acyl-sn-glycerol-3-phosphate acyltransferase converts LPA into phosphatidic acid (1,2-diacyl-sn-glycerol 3-phosphate) by esterifying an acyl-group to the sn-2 position of the glycerol backbone. Next, magnesium-dependent phosphatidate phosphatase catalyzes the conversion of phosphatidic acid into diacylglycerol. Last, the enzyme diacylglycerol O-acyltransferase synthesizes triacylglycerol from diacylglycerol and a fatty acyl-CoA.